One subsystem of GCA_001729785.1 (dienerlab/2026_strain_course), a genome-scale metabolic model of an organism or community that the file does not name: 32 reactions and 24 genes.

1. (S)-malate:NAD+ oxidoreductase, EC 1.1.1.37
   NAD + L-Malate <-> H+ + NADH + Oxaloacetate  (cytosol)
   Genes: CP017183_1_3853

2. acetyl-CoA:oxaloacetate C-acetyltransferase (thioester-hydrolysing), EC 2.3.3.3, 2.3.3.16, 2.3.3.1
   H2O + Acetyl-CoA + Oxaloacetate -> H+ + CoA + Citrate  (cytosol)
   Genes: CP017183_1_1233

3. citrate hydroxymutase, EC 4.2.1.3
   Citrate <-> Isocitrate  (cytosol)
   Genes: CP017183_1_2385 or CP017183_1_733

4. Isocitrate:NADP+ oxidoreductase (decarboxylating), EC 1.1.1.42
   NADP + Isocitrate -> CO2 + NADPH + 2-Oxoglutarate  (cytosol)
   Genes: CP017183_1_1629

5. 2-Oxoglutarate dehydrogenase complex, EC 1.2.4.2
   NAD + 2-Oxoglutarate + CoA -> CO2 + NADH + Succinyl-CoA  (cytosol)
   Genes: CP017183_1_1238 or CP017183_1_1239 or CP017183_1_4083 or CP017183_1_4176 or CP017183_1_730

6. Succinate:CoA ligase (ADP-forming), EC 6.2.1.5
   ATP + CoA + Succinate <-> Phosphate + ADP + Succinyl-CoA  (cytosol)
   Genes: CP017183_1_1240 and CP017183_1_1241

7. Isocitrate:NADP+ oxidoreductase (decarboxylating), EC 1.1.1.42
   NADP + Isocitrate <-> H+ + NADPH + Oxalosuccinate  (cytosol)
   Genes: CP017183_1_1629

8. oxalosuccinate carboxy-lyase (2-oxoglutarate-forming), EC 1.1.1.42
   H+ + Oxalosuccinate -> CO2 + 2-Oxoglutarate  (cytosol)
   Genes: CP017183_1_1629

9. Isocitrate:NADP+ oxidoreductase, EC 1.1.1.42
   NADP + D-threo-Isocitric acid <-> H+ + NADPH + Oxalosuccinate  (cytosol)
   Genes: CP017183_1_1629

10. Isocitrate:NADP+ oxidoreductase, EC 1.1.1.42
   NADP + D-erythro-Isocitric acid <-> H+ + NADPH + Oxalosuccinate  (cytosol)
   Genes: CP017183_1_1629

11. isocitrate hydro-lyase (cis-aconitate-forming), EC 4.2.1.3
   Isocitrate <-> H2O + cis-Aconitate  (cytosol)
   Genes: CP017183_1_2385 or CP017183_1_733

12. citrate hydro-lyase (cis-aconitate-forming), EC 4.2.1.3
   Citrate <-> H2O + cis-Aconitate  (cytosol)
   Genes: CP017183_1_2385 or CP017183_1_733

13. isocitrate hydro-lyase (cis-aconitate-forming), EC 4.2.1.3
   D-threo-Isocitric acid <-> H2O + cis-Aconitate  (cytosol)
   Genes: CP017183_1_2385 or CP017183_1_733

14. isocitrate hydro-lyase (cis-aconitate-forming), EC 4.2.1.3
   D-erythro-Isocitric acid <-> H2O + cis-Aconitate  (cytosol)
   Genes: CP017183_1_2385 or CP017183_1_733

15. citrate hydroxymutase, EC 4.2.1.3
   Citrate <-> D-threo-Isocitric acid  (cytosol)
   Genes: CP017183_1_2385 or CP017183_1_733

16. Isocitrate:NADP+ oxidoreductase (decarboxylating), EC 1.1.1.42
   NADP + D-threo-Isocitric acid -> CO2 + NADPH + 2-Oxoglutarate  (cytosol)
   Genes: CP017183_1_1629

17. citrate hydroxymutase, EC 4.2.1.3
   Citrate <-> D-erythro-Isocitric acid  (cytosol)
   Genes: CP017183_1_2385 or CP017183_1_733

18. Isocitrate:NADP+ oxidoreductase (decarboxylating), EC 1.1.1.42
   NADP + D-erythro-Isocitric acid -> CO2 + NADPH + 2-Oxoglutarate  (cytosol)
   Genes: CP017183_1_1629

19. (S)-Malate:oxygen oxidoreductase, EC 1.1.5.4
   O2 + L-Malate -> H2O2 + Oxaloacetate  (cytosol)
   Genes: CP017183_1_2917

20. (S)-malate hydro-lyase (fumarate-forming), EC 4.2.1.2
   L-Malate <-> H2O + Fumarate  (cytosol)
   Genes: CP017183_1_1931 or CP017183_1_1932 or CP017183_1_2730 or CP017183_1_3565 or CP017183_1_362

21. fumarate reductase, EC 1.3.5.1
   Fumarate + Menaquinol 8 -> Succinate + Menaquinone 8  (cytosol)
   Genes: (CP017183_1_1236 or CP017183_1_3208 or CP017183_1_382 or CP017183_1_383) and CP017183_1_380 and CP017183_1_381

22. fumarate reductase complex (i.e. FRD, involved in anaerobic respiration, repressed in aerobic respiration), EC 1.3.5.1
   Succinate + Ubiquinone-8 -> Fumarate + Ubiquinol-8  (cytosol)
   Genes: (CP017183_1_1236 or CP017183_1_3208 or CP017183_1_382 or CP017183_1_383) and CP017183_1_380 and CP017183_1_381

23. fumarate reductase, EC 1.3.5.1
   Fumarate + 2-Demethylmenaquinol 8 -> Succinate + 2-Demethylmenaquinone 8  (cytosol)
   Genes: (CP017183_1_1236 or CP017183_1_3208 or CP017183_1_382 or CP017183_1_383) and CP017183_1_380 and CP017183_1_381

24. Succinic dehydrogenase, EC 1.3.5.1
   Succinate + Ubiquinone-6 -> Fumarate + Ubiquinol-6  (cytosol)
   Genes: (CP017183_1_1236 or CP017183_1_3208 or CP017183_1_382 or CP017183_1_383) and CP017183_1_380 and CP017183_1_381

25. fumarate reductase, EC 1.3.5.1
   Fumarate + Menaquinol6 -> Succinate + Menaquinone6  (cytosol)
   Genes: (CP017183_1_1236 or CP017183_1_3208 or CP017183_1_382 or CP017183_1_383) and CP017183_1_380 and CP017183_1_381

26. succinate dehydrogenase (menaquinol 7:0 proton), EC 1.3.5.1
   Fumarate [cytosol] + mql7 [extracellular space] <-> Succinate [cytosol] + Menaquinone 7 [extracellular space]
   Genes: (CP017183_1_1236 or CP017183_1_3208 or CP017183_1_382 or CP017183_1_383) and CP017183_1_380 and CP017183_1_381

27. MDH4, EC 1.1.5.4
   L-Malate + Menaquinone6 -> Oxaloacetate + Menaquinol6  (cytosol)
   Genes: CP017183_1_2917

28. succinate dehydrogenase (methylmenaquinol 7: 0proton), EC 1.3.5.1
   Fumarate [cytosol] + methymenaquinol 7 [extracellular space] -> Succinate [cytosol] + methylmenaquinone 7 [extracellular space]
   Genes: (CP017183_1_1236 or CP017183_1_3208 or CP017183_1_382 or CP017183_1_383) and CP017183_1_380 and CP017183_1_381

29. Malate dehydrogenase (menaquinone 8 as acceptor), EC 1.1.5.4
   L-Malate + Menaquinone 8 -> Oxaloacetate + Menaquinol 8  (cytosol)
   Genes: CP017183_1_2917

30. Itaconate:CoA ligase (ADP-forming), EC 6.2.1.5
   H+ + ATP + CoA + Itaconate <-> Phosphate + ADP + Itaconyl-CoA  (cytosol)
   Genes: CP017183_1_1240 and CP017183_1_1241

31. 3-(3,5-Diiodo-4-hydroxyphenyl)lactate:NAD+ oxidoreductase, EC 1.1.1.37
   NAD + 3-(3,5-Diiodo-4-hydroxyphenyl)lactate <-> H+ + NADH + 3,5-Diiodo-4-hydroxyphenylpyruvate  (cytosol)
   Genes: CP017183_1_3853

32. FAD-dependent malate dehydrogenase, EC 1.1.5.4
   L-Malate + Ubiquinone-8 -> Oxaloacetate + Ubiquinol-8  (cytosol)
   Genes: CP017183_1_2917

Subsystem: TCA cycle I (prokaryotic)